One subsystem of AGORA2 Escherichia coli O111 H11 str CVM9534, a genome-scale metabolic model of Escherichia coli O111 H11 str CVM9534, version 2.01: 36 reactions and 38 genes.

1. 5-deoxyadenosine nuclosidase
   5-Deoxyadenosine + Water → 5-deoxyribose + Adenine  (cytosol)

2. Trans-aconitate methyltransferase, EC 2.1.1.144
   trans-Aconitate + S-Adenosyl-L-methionine → E-3-carboxy-2-pentenedioate 6-methyl ester + S-Adenosyl-L-homocysteine  (cytosol)
   Genes: BE43_RS15380

3. acetylornithine transaminase, EC 2.6.1.11
   N(2)-acetyl-L-ornithine + 2-Oxoglutarate ⇌ 2-acetamido-5-oxopentanoate + L-glutamate  (cytosol)
   Genes: 1165946.3.4961_7.peg

4. glutamate 5-kinase, EC 2.7.2.11
   ATP + L-glutamate → ADP + L-Glutamate 5-phosphate  (cytosol)
   Genes: 1165946.3.738.peg

5. Glutamate-5-semialdehyde dehydrogenase, reversible, EC 1.2.1.41
   L-Glutamate 5-phosphate + proton + Nicotinamide adenine dinucleotide phosphate - reduced ⇌ L-Glutamate 5-semialdehyde + Nicotinamide adenine dinucleotide phosphate + hydrogenphosphate  (cytosol)
   Genes: 1165946.3.739.peg or 1165946.3.740.peg

6. ornithine transacetylase, EC 2.3.1.35
   N(2)-acetyl-L-ornithine + L-glutamate ⇌ N-acetyl-L-glutamate(2-) + Ornithine  (cytosol)
   Genes: 1165946.3.4960.peg

7. acetylglutamate kinase, EC 2.7.2.8
   N-acetyl-L-glutamate(2-) + ATP → N-acetyl-L-gamma-glutamyl phosphate(3-) + ADP  (cytosol)
   Genes: BE43_RS26535

8. Adenosylmethionine Decarboxylase, EC 4.1.1.50
   S-Adenosyl-L-methionine + proton → S-Adenosylmethioninamine + Carbon dioxide  (cytosol)
   Genes: BE43_RS27300

9. allophanate hydrolase, EC 3.5.1.54
   Allophanate + Water + 3 proton → 2 Carbon dioxide + 2 Ammonium  (cytosol)
   Genes: BE43_RS27570 and BE43_RS27575

10. amidase, EC 3.5.1.4
   4-Guanidinobutanamide + Water → 4-Guanidinobutanoate + Ammonium  (cytosol)
   Genes: BE43_RS23860

11. amidase, EC 3.5.1.4
   Water + 2-Phenylacetamide → Ammonium + phenylacetate  (cytosol)
   Genes: BE43_RS23860

12. amidase, EC 3.5.1.4
   Acetamide + Water → Acetate + Ammonium  (cytosol)
   Genes: BE43_RS23860

13. amidase, EC 3.5.1.4
   Acrylamide + Water → acrylate + Ammonium  (cytosol)
   Genes: BE43_RS23860

14. arginine decarboxylase, EC 4.1.1.19
   L-arginine + proton → agmatinium(2+) + Carbon dioxide  (cytosol)
   Genes: BE43_RS02010 or BE43_RS05115

15. agmatinase, EC 3.5.3.11
   agmatinium(2+) + Water → Putrescine + Urea  (cytosol)
   Genes: BE43_RS05105

16. Putrescine Transaminase, EC 2.6.1.29
   2-Oxoglutarate + Putrescine → 4-Aminobutanal + L-glutamate  (cytosol)
   Genes: BE43_RS22505

17. urease, EC 3.5.1.5
   Water + 2 proton + Urea → Carbon dioxide + 2 Ammonium  (cytosol)
   Genes: (BE43_RS03515 and BE43_RS03510 and BE43_RS03505) or (BE43_RS03525 and BE43_RS03500 and BE43_RS03520 and BE43_RS03530)

18. Arginine succinyltransferase, EC 2.3.1.109
   L-arginine + Succinyl-CoA → Coenzyme A + proton + N2-Succinyl-L-arginine  (cytosol)
   Genes: BE43_RS11225

19. Succinylarginine dihydrolase, EC 2.6.1.69
   2 Water + 2 proton + N2-Succinyl-L-arginine → Carbon dioxide + 2 Ammonium + N2-Succinyl-L-ornithine  (cytosol)
   Genes: BE43_RS11215

20. Succinylornithine transaminase, EC 2.6.1.81
   2-Oxoglutarate + N2-Succinyl-L-ornithine → L-glutamate + N2-Succinyl-L-glutamate 5-semialdehyde  (cytosol)
   Genes: BE43_RS11230

21. Succinylglutamic semialdehyde dehydrogenase, EC 1.2.1.71
   Water + Nicotinamide adenine dinucleotide + N2-Succinyl-L-glutamate 5-semialdehyde → 2 proton + Nicotinamide adenine dinucleotide - reduced + N2-Succinyl-L-glutamate  (cytosol)
   Genes: BE43_RS11220

22. Succinylglutamate desuccinylase, EC 3.5.1.96
   Water + N2-Succinyl-L-glutamate → L-glutamate + Succinate  (cytosol)
   Genes: BE43_RS11210

23. Carbamate kinase
   ATP + Carbon dioxide + Ammonium → ADP + Carbamoyl phosphate + 2 proton  (cytosol)
   Genes: BE43_RS03270 or BE43_RS26100

24. L-Erythro-4-Hydroxyglutamate:2-Oxoglutarate Aminotransferase, EC 2.6.1.1
   2-Oxoglutarate + erythro-4-hydroxy-L-glutamate(1-) → 4-hydroxy-2-oxoglutarate(2-) + L-glutamate  (cytosol)
   Genes: BE43_RS22050

25. 2-dehydro-3-deoxy-phosphogluconate aldolase, EC 4.1.2.14
   4-hydroxy-2-oxoglutarate(2-) ⇌ glyoxylate + Pyruvate  (cytosol)
   Genes: (BE43_RS19200 or BE43_RS05065) and BE43_RS19200

26. gamma-glutamyl-gamma aminobutyric acid dehydrogenase, EC 1.2.1.-
   gamma-glutamyl-gamma-butyraldehyde + Water + Nicotinamide adenine dinucleotide phosphate ⇌ gamma-glutamyl-gamma aminobutyric acid + 2 proton + Nicotinamide adenine dinucleotide phosphate - reduced  (cytosol)
   Genes: BE43_RS16925

27. Gamma-glutamyl-gamma aminobutyric acid dehydrogenase, NAD, EC 1.2.1.-
   gamma-glutamyl-gamma-butyraldehyde + Water + Nicotinamide adenine dinucleotide ⇌ gamma-glutamyl-gamma aminobutyric acid + 2 proton + Nicotinamide adenine dinucleotide - reduced  (cytosol)
   Genes: BE43_RS16925

28. methylthioadenosine nucleosidase, EC 3.2.2.16
   5-Methylthioadenosine + Water → 5-Methylthio-D-ribose + Adenine  (cytosol)
   Genes: BE43_RS12260 and BE43_RS12260

29. L-ProlineNADP+ 5-oxidoreductase, EC 1.5.1.2
   Nicotinamide adenine dinucleotide phosphate + L-proline ⇌ 1-Pyrroline-5-carboxylate + 2 proton + Nicotinamide adenine dinucleotide phosphate - reduced  (cytosol)
   Genes: BE43_RS17830

30. L-ProlineNAD+ 5-Oxidoreductase, EC 1.5.1.2, 1.5.99.8
   Nicotinamide adenine dinucleotide + L-proline → 1-Pyrroline-5-carboxylate + 2 proton + Nicotinamide adenine dinucleotide - reduced  (cytosol)
   Genes: BE43_RS17830

31. Proline Dehydrogenase, EC 1.5.-.-, 1.5.99.8
   Flavin adenine dinucleotide oxidized + L-proline → 1-Pyrroline-5-carboxylate + Flavin adenine dinucleotide reduced + proton  (cytosol)
   Genes: BE43_RS15060

32. Proline dehydrogenase (trans-4-Hydroxy-L-proline), EC 1.5.99.8
   trans-4-hydroxy-L-proline + Flavin adenine dinucleotide oxidized ⇌ L-1-Pyrroline-3-hydroxy-5-carboxylate + Flavin adenine dinucleotide reduced + proton  (cytosol)
   Genes: BE43_RS15060

33. Glutathionylspermidine amidase, EC 3.5.1.78
   Glutathionylspermidine + Water → Reduced glutathione + Spermidine  (cytosol)
   Genes: BE43_RS01300

34. Glutathionylspermidine synthetase, EC 6.3.1.8
   ATP + Reduced glutathione + Spermidine → ADP + Glutathionylspermidine + proton + hydrogenphosphate  (cytosol)
   Genes: BE43_RS01300

35. Spermidine acetyltransferase, EC 2.3.1.57
   Acetyl-CoA + Spermidine → N(1)-acetylspermidinium(2+) + Coenzyme A + proton  (cytosol)
   Genes: BE43_RS22330

36. Spermidine acetyltransferase (N8), EC 2.3.1.57, 2.6.1.29
   Acetyl-CoA + Spermidine → Coenzyme A + proton + N(8)-acetylspermidinium(2+)  (cytosol)
   Genes: BE43_RS22330

Subsystem: Arginine and proline metabolism